Beta-alanine metabolism in Staphylococcus aureus M0536
Subsystem of AGORA2 Staphylococcus aureus M0536, a genome-scale metabolic model of Staphylococcus aureus M0536, version 2.01. It holds 4 reactions and 3 genes.

- 4-Aminobutanal + H2O + NAD+ => 4-Aminobutanoate + 2 H+ + NADH in the cytosol. Aminobutyraldehyde Dehydrogenase (EC 1.2.1.-, 1.2.1.19, 1.2.1.3), encoded by U1Q_RS14330 or U1Q_RS13425. Rhea 19108; KEGG R02549; MetaNetX MNXR95191.
- 4-Aminobutanal + H2O + NADP+ <=> 4-Aminobutanoate + 2 H+ + NADPH in the cytosol. 4-Aminobutyraldehyde:nad[c]+ oxidoreductase (EC 1.2.1.3), encoded by U1Q_RS13425 or U1Q_RS14330. MetaNetX MNXR14923.
- L-aspartate + H+ => beta-alanine + CO2 in the cytosol. Aspartate 1-Decarboxylase (EC 4.1.1.11, 4.1.1.15), encoded by 1158684.3.2510.peg. Rhea 19500; KEGG R00489; MetaNetX MNXR96077.
- beta-Aminopropion aldehyde + H2O + NAD+ => beta-alanine + 2 H+ + NADH in the cytosol. Beta-Aminopropion Aldehyde:NAD+ Oxidoreductase, encoded by U1Q_RS14330 or U1Q_RS13425. MetaNetX MNXR95891.

Genes: U1Q_RS14330, U1Q_RS13425, 1158684.3.2510.peg